AGORA2 Staphylococcus aureus M0279: Arginine and proline metabolism
Organism: Staphylococcus aureus M0279
24 reactions and 25 genes.

1. 5-deoxyadenosine nuclosidase
   5-Deoxyadenosine + H2O -> 5-deoxyribose + Adenine  (cytosol)

2. acetylornithine transaminase, EC 2.6.1.11
   N(2)-acetyl-L-ornithine + 2-Oxoglutarate <-> 2-acetamido-5-oxopentanoate + L-glutamate  (cytosol)
   Genes: 1224926.3.2383_7.peg
   MetaNetX MNXR30610

3. ornithine transacetylase, EC 2.3.1.35
   N(2)-acetyl-L-ornithine + L-glutamate <-> N-acetyl-L-glutamate(2-) + Ornithine  (cytosol)
   Genes: 1224926.3.1530_17.peg
   MetaNetX MNXR32051

4. acetylglutamate kinase, EC 2.7.2.8
   N-acetyl-L-glutamate(2-) + ATP -> N-acetyl-L-gamma-glutamyl phosphate(3-) + ADP  (cytosol)
   Genes: 1224926.3.2382_19_1.peg
   MetaNetX MNXR382

5. ornithine transaminase, EC 2.6.1.13
   2-Oxoglutarate + Ornithine -> L-Glutamate 5-semialdehyde + L-glutamate  (cytosol)
   Genes: B959_RS15965
   MetaNetX MNXR32050

6. Adenosylmethionine Decarboxylase, EC 4.1.1.50
   S-Adenosyl-L-methionine + H+ -> S-Adenosylmethioninamine + CO2  (cytosol)
   Rhea 15984; KEGG R00178; MetaNetX MNXR95455

7. allophanate hydrolase, EC 3.5.1.54
   Allophanate + H2O + 3 H+ -> 2 CO2 + 2 Ammonium  (cytosol)
   Genes: (B959_RS05140 or B959_RS09710) and (B959_RS05145 or B959_RS09705)
   MetaNetX MNXR81667

8. amidase, EC 3.5.1.4
   4-Guanidinobutanamide + H2O -> 4-Guanidinobutanoate + Ammonium  (cytosol)
   Genes: B959_RS11800
   MetaNetX MNXR81677

9. amidase, EC 3.5.1.4
   H2O + 2-Phenylacetamide -> Ammonium + phenylacetate  (cytosol)
   Genes: B959_RS11800
   MetaNetX MNXR81678

10. amidase, EC 3.5.1.4
   Acetamide + H2O -> Acetate + Ammonium  (cytosol)
   Genes: B959_RS11800
   MetaNetX MNXR81680

11. amidase, EC 3.5.1.4
   Acrylamide + H2O -> acrylate + Ammonium  (cytosol)
   Genes: B959_RS11800
   MetaNetX MNXR81681

12. Arginine deiminase, EC 3.5.3.6
   L-arginine + H2O -> L-citrulline + Ammonium  (cytosol)
   Genes: B959_RS14750
   MetaNetX MNXR81722

13. arginine decarboxylase, EC 4.1.1.19
   L-arginine + H+ -> agmatinium(2+) + CO2  (cytosol)
   Genes: B959_RS17290
   MetaNetX MNXR778

14. agmatinase, EC 3.5.3.11
   agmatinium(2+) + H2O -> Putrescine + Urea  (cytosol)
   MetaNetX MNXR558

15. urease, EC 3.5.1.5
   H2O + 2 H+ + Urea -> CO2 + 2 Ammonium  (cytosol)
   Genes: (B959_RS13055 and B959_RS13060 and B959_RS13065) or (B959_RS13085 and B959_RS13070 and B959_RS13075 and B959_RS13080)
   MetaNetX MNXR84402

16. Carbamate kinase, EC 2.7.2.2
   ATP + CO2 + Ammonium <-> ADP + Carbamoyl phosphate + 2 H+  (cytosol)
   Genes: B959_RS07240 or B959_RS14735
   MetaNetX MNXR81878

17. L-Erythro-4-Hydroxyglutamate:2-Oxoglutarate Aminotransferase, EC 2.6.1.1
   2-Oxoglutarate + erythro-4-hydroxy-L-glutamate(1-) -> 4-hydroxy-2-oxoglutarate(2-) + L-glutamate  (cytosol)
   Genes: B959_RS11440
   MetaNetX MNXR33771

18. methylthioadenosine nucleosidase, EC 3.2.2.16
   5-Methylthioadenosine + H2O -> 5-Methylthio-D-ribose + Adenine  (cytosol)
   Genes: B959_RS09660 and B959_RS09660
   MetaNetX MNXR3638

19. Nitric Oxide Synthase (Intermediate Forming), EC 1.14.13.39
   L-arginine + H+ + NADPH + O2 -> H2O + NADP+ + N-(omega)-Hydroxyarginine  (cytosol)
   Genes: B959_RS11335
   MetaNetX MNXR102006

20. N-(omega)-Hydroxyarginine,NADPH:oxygen oxidoreductase (nitric-oxide-forming), EC 1.14.13.165
   NADPH + 2 N-(omega)-Hydroxyarginine + 2 O2 -> 2 L-citrulline + 2 H2O + H+ + NADP+ + 2 Nitric oxide  (cytosol)
   Genes: B959_RS11335
   MetaNetX MNXR79457

21. L-ProlineNADP+ 5-oxidoreductase, EC 1.5.1.2
   NADP+ + L-proline <-> 1-Pyrroline-5-carboxylate + 2 H+ + NADPH  (cytosol)
   Genes: B959_RS09195
   MetaNetX MNXR7299

22. L-ProlineNAD+ 5-Oxidoreductase, EC 1.5.1.2, 1.5.99.8
   NAD+ + L-proline -> 1-Pyrroline-5-carboxylate + 2 H+ + NADH  (cytosol)
   Genes: B959_RS09195
   Rhea 14108; KEGG R01248; MetaNetX MNXR102303

23. Proline Dehydrogenase, EC 1.5.-.-, 1.5.99.8
   FAD + L-proline -> 1-Pyrroline-5-carboxylate + FADH2 + H+  (cytosol)
   Genes: B959_RS10455
   KEGG R10507; MetaNetX MNXR103187

24. Proline dehydrogenase (trans-4-Hydroxy-L-proline), EC 1.5.99.8
   trans-4-hydroxy-L-proline + FAD <-> L-1-Pyrroline-3-hydroxy-5-carboxylate + FADH2 + H+  (cytosol)
   Genes: B959_RS10455
   MetaNetX MNXR85051

Genes: 1224926.3.2382_19_1.peg, 1224926.3.2383_7.peg, B959_RS05140, B959_RS09710, B959_RS05145, B959_RS09705, B959_RS11800, B959_RS14750, B959_RS17290, B959_RS07240, B959_RS14735, B959_RS11440, B959_RS09660, B959_RS11335, B959_RS15965, 1224926.3.1530_17.peg, B959_RS09195, B959_RS10455, B959_RS13055, B959_RS13060, B959_RS13065, B959_RS13085, B959_RS13070, B959_RS13075, B959_RS13080